Pentose Phosphate Pathway in Ralstonia pseudosolanacearum GMI1000
Subsystem of Draft network from reut st, a genome-scale metabolic model of Ralstonia pseudosolanacearum GMI1000. It holds 17 reactions and 14 genes.
The model file names no subsystems; reactions are grouped by the subsystem or pathway that their identifiers have in BiGG, VMH, KEGG or MetaCyc, so a group may be only a fragment of its pathway.

- D Glucose 6 phosphate + NADP+ <-> 6 phospho D glucono 1 5 lactone + Nicotinamide adenine dinucleotide phosphate _reduced + H in the cytosol. glucose 6-phosphate dehydrogenase (EC 1.1.1.49), encoded by (RSp1559) or (no_ortholog).
- H2O + 6 phospho D glucono 1 5 lactone -> H + 6 Phospho D gluconate in the cytosol. 6-phosphogluconolactonase (EC 3.1.1.31), encoded by RSp1558.
- NAD+ + 6 Phospho D gluconate -> H + Nicotinamide adenine dinucleotide reduced + 2 Dehydro D gluconate 6 phosphate in the cytosol. phosphogluconate 2-dehydrogenase (EC 1.1.1.43), encoded by no_ortholog.
- 6 Phospho D gluconate + NADP+ -> 2 Dehydro D gluconate 6 phosphate + H + Nicotinamide adenine dinucleotide phosphate _reduced in the cytosol. phosphogluconate 2-dehydrogenase (EC 1.1.1.43), encoded by no_ortholog.
- 6 Phospho D gluconate -> H2O + 2 Dehydro 3 deoxy 6 phospho Dgluconate in the cytosol. 6-phosphogluconate dehydratase (EC 4.2.1.12), encoded by (RSp1560) or (no_ortholog).
- 2 Dehydro 3 deoxy 6 phospho Dgluconate -> D Glyceraldehyde 3 phosphate + Pyruvate in the cytosol. 2-dehydro-3-deoxy-phosphogluconate aldolase (EC 4.1.2.14), encoded by RSp1190.
- D Xylulose 5 phosphate + alpha D Ribose 5 phosphate <-> Sedoheptulose 7_phosphate + D Glyceraldehyde 3 phosphate in the cytosol. transketolase (EC 2.2.1.1), encoded by (RSc2750) or (no_ortholog).
- D Xylulose 5 phosphate + D Erythrose 4 phosphate <-> D Glyceraldehyde 3 phosphate + D_Fructose 6_phosphate in the cytosol. transketolase (EC 2.2.1.1), encoded by (RSc2750) or (no_ortholog).
- Sedoheptulose 7_phosphate + D Glyceraldehyde 3 phosphate <-> D Erythrose 4 phosphate + D_Fructose 6_phosphate in the cytosol. transaldolase (EC 2.2.1.2), encoded by RSc1231.
- alpha D Ribose 5 phosphate <-> D Ribulose 5 phosphate in the cytosol. ribose-5-phosphate isomerase (EC 5.3.1.6), encoded by RSc1232.
- D Ribulose 5 phosphate <-> D Xylulose 5 phosphate in the cytosol. ribulose 5-phosphate 3-epimerase (EC 5.1.3.1), encoded by (RSc2879) or (no_ortholog).
- D Ribulose 5 phosphate <-> D Arabinose 5 phosphate in the cytosol. arabinose-5-phosphate isomerase (EC 5.3.1.13), encoded by RSc0413.
- ATP + H + D Ribose 1 5 bisphosphate -> ADP + 5 Phospho alpha D ribose in the cytosol. ribose-1,5-bisphosphokinase (EC 2.7.4.23), encoded by no_ortholog.
- ATP + alpha D Ribose 5 phosphate <-> H + 5 Phospho alpha D ribose + AMP in the cytosol. phosphoribosylpyrop hosphate synthetase (EC 2.7.6.1), encoded by RSc0395.
- 2 Dehydro 3 deoxy D gluconate + ATP -> H + ADP + 2 Dehydro 3 deoxy 6 phospho Dgluconate in the cytosol. 2-dehydro-3-deoxygluconokinase (EC 2.7.1.45), encoded by RSp1184.
- H2O + D Glucono 1 5 lactone -> D_Gluconate + H in the cytosol. gluconolactonase (EC 3.1.1.17), encoded by (RSp0824) or (no_ortholog).
- ATP + D_Gluconate -> H + ADP + 6 Phospho D gluconate in the cytosol. gluconokinase (EC 2.7.1.12), encoded by RSc0441.

Genes: RSp1559, no_ortholog, RSc2750, RSc1232, RSc2879, RSp1558, RSc1231, RSp1184, RSp0824, RSp1560, RSp1190, RSc0395, RSc0413, RSc0441